2702.336 (emmamglass/Gardnerella_Pangenome): Tyrosine metabolism
Organism: Gardnerella vaginalis
4 reactions and 4 genes.
The model file names no subsystems; reactions are grouped by the subsystem or pathway that their identifiers have in BiGG, VMH, KEGG or MetaCyc, so a group may be only a fragment of its pathway.
Identifiers like gur:Gura_3666 are KEGG genes, often of other species, which seem to stand in for this genome's matching genes.

reaction | equation | compartment | EC | gene rule | PMID
rxn00801_c: 3-Fumarylpyruvate Fumarylhydrolase | 3-Fumarylpyruvate + H2O => Pyruvate + H+ + Fumarate | cytosol | 3.7.1.-, 3.7.1.20, 3.7.1.5 | gur:Gura_3666 | -
rxn01494_c: 3,4-Dihydroxy-L-Phenylalanine:Oxygen 4,5-Oxidoreductase (Recyclizing) | L-Dopa + O2 => 4-(L-Alanin-3-yl)-2-hydroxy-cis,cis-muconate 6-semialdehyde + H+ | cytosol | 1.13.11.-, 1.13.11.29 | mtv:RVBD_0781 | -
rxn38318_c: 3,4-Dihydroxyphenylglycolaldehyde Reductase | 3,4-Dihydroxymandelaldehyde + NADH + H+ <=> 3,4-Dihydroxyphenylethyleneglycol + NAD | cytosol | 1.1.1.1 | gva:HMPREF0424_0254 | -
rxn02397_c: 3-(4-Hydroxyphenyl)pyruvate keto-enol-isomerase | p-hydroxyphenylpyruvate => 4-Hydroxy-enol-phenylpyruvate | cytosol | 5.3.2.1 | pmf:P9303_17651 | -